One subsystem of Path2Models BMID000000141887, a genome-scale metabolic model of Frankia alni (strain ACN14a): 6 reactions and 31 genes.
The model assigns no subsystems; reactions are grouped by the KEGG pathway of their KEGG reaction, so a group may be only a fragment of its pathway. Arrows are two-way because the pipeline did not curate directions.

reaction | equation | compartment | EC | gene rule | PMID
UDP-N-acetylmuramoyl-L-alanine:D-glutamate ligase(ADP-forming) | H(+) + ADP + phosphate + UDP-N-acetylmuramoyl-L-alanyl-D-glutamate(4-) <-> UDP-N-acetylmuramoyl-L-alaninate(3-) + ATP + D-glutamate | intracellular | 6.3.2.9 | FRAAL2194 or MetaCyc_GJ82_630_MONOMER or MetaCyc_GJ82_2161_MONOMER | -
glutamate racemase | L-glutamate <-> D-glutamate | intracellular | 5.1.1.3 | FRAAL1505 or MetaCyc_GJ82_1478_MONOMER | -
UDP-N-acetylmuramate:L-alanine ligase (ADP-forming) | H(+) + UDP-N-acetylmuramoyl-L-alaninate(3-) + ADP + phosphate <-> ATP + L-alanine zwitterion + UDP-N-acetyl-alpha-D-muramate | intracellular | 6.3.2.8 | FRAAL2198 or MetaCyc_GJ82_2165_MONOMER | -
L-Glutamine amidohydrolase | H2O + L-glutamine zwitterion <-> NH4(+) + L-glutamate | intracellular | 1.4.1.13, 1.4.7.1, 3.5.1.2, 3.5.1.38, 4.3.3.6, 6.3.5.4, 6.3.5.5 | FRAAL0678 or FRAAL1887 or FRAAL5161 or FRAAL5163 or FRAAL5165 or FRAAL6426 or MetaCyc_GJ82_1854_MONOMER or MetaCyc_GJ82_2103_MONOMER or MetaCyc_GJ82_1855_MONOMER or MetaCyc_GJ82_2333_MONOMER or MetaCyc_GJ82_4423_MONOMER or MetaCyc_GJ82_4615_MONOMER or MetaCyc_GJ82_4616_MONOMER or MetaCyc_GJ82_4894_MONOMER or MetaCyc_GJ82_4895_MONOMER or MetaCyc_GJ82_5153_MONOMER or MetaCyc_GJ82_5154_MONOMER or MetaCyc_GJ82_5552_MONOMER | -
L-glutamate:NAD+ oxidoreductase (deaminating) | H2O + NAD(+) + L-glutamate <-> H(+) + NADH(2-) + NH4(+) + 2-oxoglutarate | intracellular | 1.4.1.2, 1.4.1.3, 1.4.1.4 | FRAAL0156 or FRAAL6693 or FRAAL4964 or FRAAL4965 or MetaCyc_GJ82_151_MONOMER | -
L-Glutamate:NADP+ oxidoreductase (deaminating) | H2O + NADP(+) + L-glutamate <-> H(+) + NH4(+) + 2-oxoglutarate + NADPH | intracellular | 1.4.1.13, 1.4.1.2, 1.4.1.3, 1.4.1.4 | FRAAL6693 or FRAAL0156 or FRAAL4964 or FRAAL4965 or MetaCyc_GJ82_6589_MONOMER or MetaCyc_GJ82_1854_MONOMER or MetaCyc_GJ82_1855_MONOMER or MetaCyc_GJ82_2333_MONOMER or MetaCyc_GJ82_4894_MONOMER or MetaCyc_GJ82_4895_MONOMER | -

Genes: FRAAL0156, FRAAL6693, FRAAL4964, FRAAL4965, MetaCyc_GJ82_151_MONOMER, MetaCyc_GJ82_6589_MONOMER, MetaCyc_GJ82_1854_MONOMER, MetaCyc_GJ82_1855_MONOMER, MetaCyc_GJ82_2333_MONOMER, MetaCyc_GJ82_4894_MONOMER, MetaCyc_GJ82_4895_MONOMER, FRAAL2198, MetaCyc_GJ82_2165_MONOMER, FRAAL2194, MetaCyc_GJ82_630_MONOMER, MetaCyc_GJ82_2161_MONOMER, FRAAL1505, MetaCyc_GJ82_1478_MONOMER, FRAAL0678, FRAAL1887, FRAAL5161, FRAAL5163, FRAAL5165, FRAAL6426, MetaCyc_GJ82_2103_MONOMER, MetaCyc_GJ82_4423_MONOMER, MetaCyc_GJ82_4615_MONOMER, MetaCyc_GJ82_4616_MONOMER, MetaCyc_GJ82_5153_MONOMER, MetaCyc_GJ82_5154_MONOMER, MetaCyc_GJ82_5552_MONOMER

Subsystem: D-Glutamine and D-glutamate metabolism